One subsystem of AGORA2 Streptococcus mutans 11A1, a genome-scale metabolic model of Streptococcus mutans 11A1, version 2.01: 15 reactions and 16 genes.

reaction | equation | compartment | EC | gene rule | PMID
5-Hydroxy-L-Tryptophan Decarboxy-Lyase | 5-hydroxy-L-tryptophan + H+ -> CO2 + Serotonin | cytosol | 4.1.1.28 | ppc or SMU3_RS03020 | -
5-Hydroxykynurenamine Decarboxy-Lyase | 5-hydroxykynurenine + H+ -> 5-Hydroxykynurenamine + CO2 | cytosol | 4.1.1.28 | SMU3_RS03020 or ppc | -
Acetyl Coenzyme A C-Acetyltransferase | 2 Acetyl-CoA <-> Acetoacetyl-CoA + CoA | cytosol | 2.3.1.9 | - | -
anthranilate synthase | chorismate + L-glutamine -> anthranilate + L-glutamate + H+ + Pyruvate | cytosol | 4.1.3.27 | 857155.3.616_1.peg | -
anthranilate phosphoribosyltransferase | anthranilate + 5-Phospho-alpha-D-ribose 1-diphosphate -> Diphosphate + N-(5-Phospho-D-ribosyl)anthranilate | cytosol | 2.4.2.18 | 857155.3.614_5.peg | -
phosphoribosylanthranilate isomerase | N-(5-Phospho-D-ribosyl)anthranilate <-> 1-(2-Carboxyphenylamino)-1-deoxy-D-ribulose 5-phosphate | cytosol | 5.3.1.24 | 857155.3.612_6.peg | -
indole-3-glycerol-phosphate synthase | 1-(2-Carboxyphenylamino)-1-deoxy-D-ribulose 5-phosphate + H+ -> C-(3-Indolyl)-glycerol 3-phosphate + CO2 + H2O | cytosol | 4.1.1.48 | 857155.3.613_9.peg | -
tryptophan synthase (indoleglycerol phosphate) | C-(3-Indolyl)-glycerol 3-phosphate + L-serine -> Glyceraldehyde 3-phosphate + H2O + L-tryptophan | cytosol | 4.2.1.20 | 857155.3.610_10.peg or 857155.3.611_11.peg | -
(1S,2R)-1-C-(indol-3-yl)glycerol 3-phosphate | C-(3-Indolyl)-glycerol 3-phosphate <-> Glyceraldehyde 3-phosphate + Indole | cytosol | 4.2.1.20 | SMU3_RS06240 and SMU3_RS06235 | -
tryptophan synthase (indole) | Indole + L-serine -> H2O + L-tryptophan | cytosol | 4.2.1.122, 4.2.1.20 | SMU3_RS06240 and SMU3_RS06235 | -
L-Tryptophan Decarboxy-Lyase | H+ + L-tryptophan -> CO2 + Tryptamine | cytosol | 4.1.1.28 | ppc or SMU3_RS03020 | -
anthranilate synthase 2 | chorismate + Ammonium -> anthranilate + H2O + H+ + Pyruvate | cytosol | 4.1.3.27 | SMU3_RS06210 and SMU3_RS06215 | -
5-(2-Formylethyl)-4,6-dihydroxypicolinate: NADP+ Oxidoreductase | 5-(beta-Formylethyl)-4,6-dihydroxypicolinate + H2O + NADP+ <-> 5-(beta-Carboxyethyl)-4,6-dihydroxypicolinate + 2 H+ + NADPH | cytosol | - | I6L88_RS04405 or SMU3_RS07710 | -
5-(2-Formylethyl)-4,6-dihydroxypicolinate: NAD+ Oxidoreductase | 5-(beta-Formylethyl)-4,6-dihydroxypicolinate + H2O + NAD+ <-> 5-(beta-Carboxyethyl)-4,6-dihydroxypicolinate + 2 H+ + NADH | cytosol | - | SMU3_RS07710 or I6L88_RS04405 | -
3-Hydroxy-L-glutamate 1-carboxy-lyase | 3-Hydroxy-L-glutamate + H+ <-> 4-Amino-3-hydroxybutanoate + CO2 | cytosol | - | WP_002267507.1 or SMU3_RS04665 | -

Subsystem: Tryptophan metabolism